Terpenoid backbone biosynthesis in Staphylococcus aureus subsp aureus CIG1769
Subsystem of AGORA2 Staphylococcus aureus subsp aureus CIG1769, a genome-scale metabolic model of Staphylococcus aureus subsp aureus CIG1769, version 2.01. It holds 7 reactions and 5 genes.

- 2-trans,6-trans,10-trans-geranylgeranyl diphosphate(3-) + Isopentenyl diphosphate -> all-trans-Pentaprenyl diphosphate + Diphosphate in the cytosol. geranylgeranyltranstransferase (EC 2.5.1.81), encoded by DH39_RS14185 or DH39_RS14195.
- Isopentenyl diphosphate + all-trans-Pentaprenyl diphosphate -> all-trans-Hexaprenyl diphosphate + Diphosphate in the cytosol. trans-pentaprenyltranstransferase (EC 2.5.1.90), encoded by DH39_RS14185 or DH39_RS14195.
- all-trans-Hexaprenyl diphosphate + Isopentenyl diphosphate -> all-trans-Heptaprenyl diphosphate + Diphosphate in the cytosol. trans-hexaprenyltranstransferase (EC 2.5.1.30), encoded by DH39_RS14185 and DH39_RS14195.
- all-trans-Heptaprenyl diphosphate + Isopentenyl diphosphate -> all-trans-Octaprenyl diphosphate + Diphosphate in the cytosol. all-trans-Heptaprenyltransferase (EC 2.5.1.90), no gene assigned.
- 2-C-methyl-D-erythritol 4-phosphate + CTP + H+ -> 4-(cytidine 5-diphospho)-2-C-methyl-D-erythritol + Diphosphate in the cytosol. 2-C-methyl-D-erythritol 4-phosphate cytidylyltransferase (EC 2.7.7.60), encoded by DH39_RS08765 or DH39_RS08785.
- 4-(cytidine 5-diphospho)-2-C-methyl-D-erythritol + ATP -> 2-phospho-4-(cytidine 5-diphospho)-2-C-methyl-D-erythritol + ADP + H+ in the cytosol. 4-(cytidine 5-diphospho)-2-C-methyl-D-erythritol kinase (EC 2.7.1.148), encoded by DH39_RS09845.
- Farnesyl diphosphate + 4 Isopentenyl diphosphate -> all-trans-Heptaprenyl diphosphate + 4 Diphosphate in the cytosol. prenyl transferase (EC 2.5.1.30), no gene assigned.